One subsystem of EMBL GEMs Selenomonas ruminantium subsp lactilytica TAM6421, a genome-scale metabolic model of Selenomonas ruminantium subsp lactilytica TAM6421: 4 reactions and 5 genes.
The model file names no subsystems; reactions are grouped by the subsystem or pathway that their identifiers have in BiGG, VMH, KEGG or MetaCyc, so a group may be only a fragment of its pathway.

- L-Glutamine + H2O -> L-Glutamate + Ammonium in the periplasm. Glutaminase (EC 6.3.5.5), encoded by WP_014423507.1.
- ATP + L-Glutamate + Ammonium -> ADP + L-Glutamine + H+ + Phosphate in the cytosol. Glutamine synthetase (EC 6.3.1.2), encoded by WP_014424849.1.
- 2-Oxoglutarate + L-Glutamine + H+ + Nicotinamide adenine dinucleotide phosphate - reduced -> 2 L-Glutamate + Nicotinamide adenine dinucleotide phosphate in the cytosol. Glutamate synthase (NADPH) (EC 1.4.1.13), encoded by WP_014423301.1 and WP_014425930.1.
- L-Glutamate + H2O + Nicotinamide adenine dinucleotide phosphate <-> 2-Oxoglutarate + H+ + Nicotinamide adenine dinucleotide phosphate - reduced + Ammonium in the cytosol. Glutamate dehydrogenase (NADP) (EC 1.4.1.4), encoded by WP_014425069.1.

Subsystem: Glutamate metabolism